A KEGG organism pathway
Organism: Rhizobium leguminosarum bv. trifolii WSM2304 (Prokaryotes > Bacteria > Alphaproteobacteria > Rhizobium)
Projected from a reference pathway through KEGG orthologs, so not all of it need apply to this organism.
Only part of this genome's gene assignments is listed here.

Reactions
L-Selenocysteine => L-Alanine + Hydrogen selenide. L-Selenocysteine + Reduced acceptor <=> Hydrogen selenide + L-Alanine + Acceptor (R03599, EC 4.4.1.16). Catalysed by cysteine desulfurase / selenocysteine lyase: Rleg2_1896, Rleg2_5012.
Selenate => Adenylyl selenate. ATP + Selenate <=> Diphosphate + Adenylyl selenate (R04929, EC 2.7.7.4). Catalysed by sulfate adenylyltransferase subunit 1: Rleg2_0769; sulfate adenylyltransferase subunit 2: Rleg2_0770.
L-Selenocysteine => L-Selenocystathionine. O-Phosphorylhomoserine + L-Selenocysteine <=> L-Selenocystathionine + Orthophosphate (R04944, EC 2.5.1.48). Catalysed by cystathionine gamma-synthase: Rleg2_5074.
L-Selenocystathionine => Selenohomocysteine. L-Selenocystathionine + H2O <=> Selenohomocysteine + Ammonia + Pyruvate (R04941, EC 4.4.1.13). Catalysed by cysteine-S-conjugate beta-lyase: Rleg2_1564.
Selenohomocysteine => L-Selenomethionine. Selenohomocysteine + 5-Methyltetrahydropteroyltri-L-glutamate <=> L-Selenomethionine + Tetrahydropteroyltri-L-glutamate (R09365, EC 2.1.1.13). Catalysed by 5-methyltetrahydrofolate--homocysteine methyltransferase: Rleg2_2651.
L-Selenomethionine => Methaneselenol. L-Selenomethionine + H2O <=> Methaneselenol + Ammonia + 2-Oxobutanoate (R04770, EC 4.4.1.11). Catalysed by methionine-gamma-lyase: Rleg2_4673.
L-Selenomethionine => Selenomethionyl-tRNA(Met). ATP + L-Selenomethionine + tRNA(Met) <=> AMP + Diphosphate + Selenomethionyl-tRNA(Met) (R04773, EC 6.1.1.10). Catalysed by methionyl-tRNA synthetase: Rleg2_1802.
L-Selenocysteine => L-Selenocystathionine. O-Succinyl-L-homoserine + L-Selenocysteine <=> L-Selenocystathionine + Succinate (R04946, EC 2.5.1.48). Catalysed by cystathionine gamma-synthase: Rleg2_5074.
Selenite => Hydrogen selenide. Hydrogen selenide + 3 NADP+ + 3 H2O <=> Selenite + 3 NADPH + 5 H+ (R03596, EC 1.8.1.9). Catalysed by thioredoxin reductase (NADPH): Rleg2_2721.
Methylselenic acid => Methaneselenol. 2 NADPH + 2 H+ + Methylselenic acid <=> 2 NADP+ + 2 H2O + Methaneselenol (R09372, EC 1.8.1.9). Catalysed by thioredoxin reductase (NADPH): Rleg2_2721.

This pathway is Selenocompound metabolism - Rhizobium leguminosarum bv. trifolii WSM2304.
KEGG pathway rlt00450
Class: Metabolism > Metabolism of other amino acids
